Transport reactions in Homo sapiens (part 4 of 14)
Subsystem of ecModel (SysBioChalmers/EnzymeConstrained_humanModels), a genome-scale metabolic model of Homo sapiens. It holds 3361 reactions and 357 genes.

707. HMR_5906
   citrulline [cytosol] + isoleucine [extracellular] + Na+ [extracellular] → citrulline [extracellular] + isoleucine [cytosol] + Na+ [cytosol]
   Genes: SLC7A6

708. HMR_5751
   isoleucine [cytosol] + Na+ [extracellular] + proline [extracellular] → isoleucine [extracellular] + Na+ [cytosol] + proline [cytosol]
   Genes: SLC7A6

709. HMR_9594
   chloride [extracellular] + isoleucine [extracellular] + 2 Na+ [extracellular] → chloride [cytosol] + isoleucine [cytosol] + 2 Na+ [cytosol]
   Genes: SLC6A9 or SLC6A14

710. HMR_5781
   isoleucine [cytosol] + Na+ [extracellular] + valine [extracellular] → isoleucine [extracellular] + Na+ [cytosol] + valine [cytosol]
   Genes: SLC7A6

711. (reversible)
   isoleucine [extracellular] → isoleucine [cytosol]
   Genes: (SLC7A8 and SLC3A2) or SLC7A2 or SLC7A5 or SLC36A1 or SLC7A1 or SLC43A1 or SLC7A7 or SLC43A2

712. HMR_5796
   isoleucine [cytosol] + Na+ [extracellular] + threonine [extracellular] → isoleucine [extracellular] + Na+ [cytosol] + threonine [cytosol]
   Genes: SLC7A6

713. (reversible)
   isoleucine [extracellular] + serine [cytosol] → isoleucine [cytosol] + serine [extracellular]
   Genes: SLC7A5

714. (reversible)
   glycine [extracellular] + isoleucine [cytosol] → glycine [cytosol] + isoleucine [extracellular]
   Genes: SLC7A5

715. (reversible)
   isoleucine [extracellular] + methionine [cytosol] → isoleucine [cytosol] + methionine [extracellular]
   Genes: SLC7A5

716. (reversible)
   alanine [extracellular] + isoleucine [cytosol] → alanine [cytosol] + isoleucine [extracellular]
   Genes: SLC7A5

717. (reversible)
   isoleucine [extracellular] + tryptophan [cytosol] → isoleucine [cytosol] + tryptophan [extracellular]
   Genes: SLC7A5 or ABCA1

718. (reversible)
   glutamine [extracellular] + isoleucine [cytosol] → glutamine [cytosol] + isoleucine [extracellular]
   Genes: SLC7A5

719. (reversible)
   isoleucine [extracellular] + phenylalanine [cytosol] → isoleucine [cytosol] + phenylalanine [extracellular]
   Genes: SLC7A5 or ABCA1

720. (reversible)
   cysteine [extracellular] + isoleucine [cytosol] → cysteine [cytosol] + isoleucine [extracellular]
   Genes: SLC7A5

721. (reversible)
   isoleucine [extracellular] + tyrosine [cytosol] → isoleucine [cytosol] + tyrosine [extracellular]
   Genes: SLC7A5

722. (reversible)
   asparagine [extracellular] + isoleucine [cytosol] → asparagine [cytosol] + isoleucine [extracellular]
   Genes: SLC7A5

723. (reversible)
   isoleucine [extracellular] + leucine [cytosol] → isoleucine [cytosol] + leucine [extracellular]
   Genes: SLC7A5

724. (reversible)
   homoserine [extracellular] + isoleucine [cytosol] → homoserine [cytosol] + isoleucine [extracellular]
   Genes: SLC7A5

725. (reversible)
   alanine [extracellular] + homoserine [cytosol] → alanine [cytosol] + homoserine [extracellular]
   Genes: SLC7A5

726. (reversible)
   homoserine [extracellular] + tryptophan [cytosol] → homoserine [cytosol] + tryptophan [extracellular]
   Genes: SLC7A5 or ABCA1

727. (reversible)
   glutamine [extracellular] + homoserine [cytosol] → glutamine [cytosol] + homoserine [extracellular]
   Genes: SLC7A5

728. (reversible)
   homoserine [extracellular] + phenylalanine [cytosol] → homoserine [cytosol] + phenylalanine [extracellular]
   Genes: SLC7A5 or ABCA1

729. (reversible)
   cysteine [extracellular] + homoserine [cytosol] → cysteine [cytosol] + homoserine [extracellular]
   Genes: SLC7A5

730. (reversible)
   homoserine [extracellular] + tyrosine [cytosol] → homoserine [cytosol] + tyrosine [extracellular]
   Genes: SLC7A5

731. (reversible)
   asparagine [extracellular] + homoserine [cytosol] → asparagine [cytosol] + homoserine [extracellular]
   Genes: SLC7A5

732. (reversible)
   homoserine [extracellular] + leucine [cytosol] → homoserine [cytosol] + leucine [extracellular]
   Genes: SLC7A5

733. HMR_5872
   leucine [extracellular] + lysine [cytosol] + Na+ [extracellular] → leucine [cytosol] + lysine [extracellular] + Na+ [cytosol]
   Genes: SLC7A6

734. HMR_5685
   leucine [cytosol] + Na+ [extracellular] + phenylalanine [extracellular] → leucine [extracellular] + Na+ [cytosol] + phenylalanine [cytosol]
   Genes: SLC7A6

735. HMR_5873
   arginine [cytosol] + leucine [extracellular] + Na+ [extracellular] → arginine [extracellular] + leucine [cytosol] + Na+ [cytosol]
   Genes: SLC7A6 or SLC7A7 or SLC3A2

736. HMR_5700
   leucine [cytosol] + Na+ [extracellular] + tyrosine [extracellular] → leucine [extracellular] + Na+ [cytosol] + tyrosine [cytosol]
   Genes: SLC7A6

737. HMR_5874
   leucine [extracellular] + Na+ [extracellular] + ornithine [cytosol] → leucine [cytosol] + Na+ [cytosol] + ornithine [extracellular]
   Genes: SLC7A6

738. HMR_5746
   leucine [cytosol] + Na+ [extracellular] + proline [extracellular] → leucine [extracellular] + Na+ [cytosol] + proline [cytosol]
   Genes: SLC7A6

739. HMR_5876
   citrulline [cytosol] + leucine [extracellular] + Na+ [extracellular] → citrulline [extracellular] + leucine [cytosol] + Na+ [cytosol]
   Genes: SLC7A6

740. HMR_5776
   leucine [cytosol] + Na+ [extracellular] + valine [extracellular] → leucine [extracellular] + Na+ [cytosol] + valine [cytosol]
   Genes: SLC7A6

741. HMR_9595
   chloride [extracellular] + leucine [extracellular] + 2 Na+ [extracellular] → chloride [cytosol] + leucine [cytosol] + 2 Na+ [cytosol]
   Genes: SLC6A9 or SLC6A14

742. HMR_5791
   leucine [cytosol] + Na+ [extracellular] + threonine [extracellular] → leucine [extracellular] + Na+ [cytosol] + threonine [cytosol]
   Genes: SLC7A6

743. Transport of Leucine by Y+Lat1 Or Y+Lat2 with Symporter of H
   arginine [cytosol] + H+ [extracellular] + leucine [extracellular] → arginine [extracellular] + H+ [cytosol] + leucine [cytosol]
   Genes: (SLC7A6 and SLC3A2) or (SLC7A7 and SLC3A2)

744. Transport of 3, 4-Dihydroxy-L-Phenylalanine by Lat1 in Association with 4F2Hc, Across the Apical Surface of the Membranes
   L-dopa [extracellular] + leucine [cytosol] → L-dopa [cytosol] + leucine [extracellular]
   Genes: SLC7A5 and SLC3A2

745. (reversible)
   leucine [extracellular] → leucine [cytosol]
   Genes: (SLC7A8 and SLC3A2) or SLC7A2 or SLC7A5 or SLC36A1 or SLC7A1 or SLC43A1 or SLC7A7 or SLC43A2

746. Transport of L-Kynurenine, EC 5.1.3.1
   leucine [cytosol] + kynurenine [extracellular] → kynurenine [cytosol] + leucine [extracellular]
   Genes: SLC43A1

747. Transport of L-Kynurenine (reversible)
   kynurenine [cytosol] → kynurenine [extracellular]
   Genes: SLC43A1 or SLC43A2

748. Transport of L-Kynurenine
   kynurenine [extracellular] → kynurenine [cytosol]
   Genes: SLC43A1 or SLC43A2

749. Transport of L-Kynurenine (reversible)
   kynurenine [cytosol] + phenylalanine [extracellular] → phenylalanine [cytosol] + kynurenine [extracellular]
   Genes: SLC7A8

750. Transport of L-Kynurenine
   phenylalanine [cytosol] + kynurenine [extracellular] → kynurenine [cytosol] + phenylalanine [extracellular]
   Genes: SLC7A8

751. Transport of L-Kynurenine (reversible), EC 5.1.3.1
   kynurenine [cytosol] + leucine [extracellular] → leucine [cytosol] + kynurenine [extracellular]
   Genes: SLC43A1

752. (reversible)
   glycine [extracellular] + leucine [cytosol] → glycine [cytosol] + leucine [extracellular]
   Genes: SLC7A5

753. (reversible)
   leucine [extracellular] + serine [cytosol] → leucine [cytosol] + serine [extracellular]
   Genes: SLC7A5

754. (reversible)
   alanine [extracellular] + leucine [cytosol] → alanine [cytosol] + leucine [extracellular]
   Genes: SLC7A5

755. (reversible)
   leucine [extracellular] + methionine [cytosol] → leucine [cytosol] + methionine [extracellular]
   Genes: SLC7A5 and SLC3A2

756. (reversible)
   glutamine [extracellular] + leucine [cytosol] → glutamine [cytosol] + leucine [extracellular]
   Genes: SLC7A5

757. (reversible)
   leucine [extracellular] + tryptophan [cytosol] → leucine [cytosol] + tryptophan [extracellular]
   Genes: SLC7A5

758. (reversible)
   asparagine [extracellular] + leucine [cytosol] → asparagine [cytosol] + leucine [extracellular]
   Genes: SLC7A5

759. (reversible)
   leucine [extracellular] + phenylalanine [cytosol] → leucine [cytosol] + phenylalanine [extracellular]
   Genes: SLC7A5 or ABCA1

760. Hydrolysis of Leucylleucine (reversible) (No1)
   2 leucine [cytosol] + 8.8146e-07 prot_P28838 [extracellular] → H2O [cytosol] + Leucylleucine [cytosol]
   Genes: LAP3

761. Hydrolysis of Leucylleucine (No1)
   H2O [cytosol] + Leucylleucine [cytosol] + 8.8146e-07 prot_P28838 [extracellular] → 2 leucine [cytosol]
   Genes: LAP3

762. HMR_5680
   Na+ [extracellular] + phenylalanine [extracellular] + serine [cytosol] → Na+ [cytosol] + phenylalanine [cytosol] + serine [extracellular]
   Genes: SLC7A6

763. HMR_5502
   phenylalanine [cytosol] + serine [extracellular] → phenylalanine [extracellular] + serine [cytosol]
   Genes: SLC7A5

764. HMR_5681
   methionine [cytosol] + Na+ [extracellular] + phenylalanine [extracellular] → methionine [extracellular] + Na+ [cytosol] + phenylalanine [cytosol]
   Genes: SLC7A6

765. HMR_5656
   methionine [extracellular] + Na+ [extracellular] + proline [cytosol] → methionine [cytosol] + Na+ [cytosol] + proline [extracellular]
   Genes: SLC7A6 or SLC7A5

766. HMR_5520
   methionine [cytosol] + threonine [extracellular] → methionine [extracellular] + threonine [cytosol]
   Genes: SLC7A5

767. HMR_5658
   methionine [extracellular] + Na+ [extracellular] + valine [cytosol] → methionine [cytosol] + Na+ [cytosol] + valine [extracellular]
   Genes: SLC7A6 or SLC7A5

768. HMR_5635
   methionine [cytosol] + Na+ [extracellular] + serine [extracellular] → methionine [extracellular] + Na+ [cytosol] + serine [cytosol]
   Genes: SLC7A6 or SLC7A5

769. HMR_5659
   methionine [extracellular] + Na+ [extracellular] + threonine [cytosol] → methionine [cytosol] + Na+ [cytosol] + threonine [extracellular]
   Genes: SLC7A6 or SLC7A5

770. HMR_5666
   methionine [cytosol] + Na+ [extracellular] + tryptophan [extracellular] → methionine [extracellular] + Na+ [cytosol] + tryptophan [cytosol]
   Genes: SLC7A6 or SLC7A5

771. HMR_5847
   lysine [cytosol] + methionine [extracellular] + Na+ [extracellular] → lysine [extracellular] + methionine [cytosol] + Na+ [cytosol]
   Genes: SLC7A6

772. HMR_5071
   lysine [extracellular] → lysine [cytosol]
   Genes: SLC7A2 or SLC7A1

773. HMR_5579
   lysine [cytosol] + ornithine [extracellular] → lysine [extracellular] + ornithine [cytosol]
   Genes: SLC7A6 or SLC7A5

774. HMR_8917
   lysine [extracellular] + Na+ [extracellular] → lysine [cytosol] + Na+ [cytosol]
   Genes: SLC22A5 or SLC6A14

775. HMR_5842
   lysine [cytosol] + Na+ [extracellular] + serine [extracellular] → lysine [extracellular] + Na+ [cytosol] + serine [cytosol]
   Genes: SLC7A6 or SLC7A7

776. HMR_9596
   chloride [extracellular] + lysine [extracellular] + 2 Na+ [extracellular] → chloride [cytosol] + lysine [cytosol] + 2 Na+ [cytosol]
   Genes: SLC6A9 or SLC6A14

777. HMR_5852
   lysine [cytosol] + Na+ [extracellular] + tryptophan [extracellular] → lysine [extracellular] + Na+ [cytosol] + tryptophan [cytosol]
   Genes: SLC7A6

778. (reversible)
   lysine [extracellular] + ornithine [cytosol] → lysine [cytosol] + ornithine [extracellular]
   Genes: SLC7A6 or SLC7A5

779. HMR_5857
   lysine [cytosol] + Na+ [extracellular] + phenylalanine [extracellular] → lysine [extracellular] + Na+ [cytosol] + phenylalanine [cytosol]
   Genes: SLC7A6

780. HMR_5523
   phenylalanine [cytosol] + tryptophan [extracellular] → phenylalanine [extracellular] + tryptophan [cytosol]
   Genes: SLC7A5

781. HMR_5682
   Na+ [extracellular] + phenylalanine [extracellular] + tryptophan [cytosol] → Na+ [cytosol] + phenylalanine [cytosol] + tryptophan [extracellular]
   Genes: SLC7A6

782. HMR_5533
   phenylalanine [cytosol] + tyrosine [extracellular] → phenylalanine [extracellular] + tyrosine [cytosol]
   Genes: SLC7A5 or ABCA1

783. HMR_5683
   Na+ [extracellular] + phenylalanine [extracellular] + tyrosine [cytosol] → Na+ [cytosol] + phenylalanine [cytosol] + tyrosine [extracellular]
   Genes: SLC7A6

784. HMR_5536
   phenylalanine [cytosol] + proline [extracellular] → phenylalanine [extracellular] + proline [cytosol]
   Genes: SLC7A5 or ABCA1

785. HMR_5686
   Na+ [extracellular] + phenylalanine [extracellular] + proline [cytosol] → Na+ [cytosol] + phenylalanine [cytosol] + proline [extracellular]
   Genes: SLC7A6

786. HMR_5538
   phenylalanine [cytosol] + valine [extracellular] → phenylalanine [extracellular] + valine [cytosol]
   Genes: SLC7A5 or ABCA1

787. HMR_5688
   Na+ [extracellular] + phenylalanine [extracellular] + valine [cytosol] → Na+ [cytosol] + phenylalanine [cytosol] + valine [extracellular]
   Genes: SLC7A6

788. HMR_5539
   phenylalanine [cytosol] + threonine [extracellular] → phenylalanine [extracellular] + threonine [cytosol]
   Genes: SLC7A5 or ABCA1

789. HMR_5689
   Na+ [extracellular] + phenylalanine [extracellular] + threonine [cytosol] → Na+ [cytosol] + phenylalanine [cytosol] + threonine [extracellular]
   Genes: SLC7A6

790. HMR_5637
   Na+ [extracellular] + phenylalanine [cytosol] + serine [extracellular] → Na+ [cytosol] + phenylalanine [extracellular] + serine [cytosol]
   Genes: SLC7A6 or SLC7A5

791. HMR_5858
   arginine [cytosol] + Na+ [extracellular] + phenylalanine [extracellular] → arginine [extracellular] + Na+ [cytosol] + phenylalanine [cytosol]
   Genes: SLC7A6

792. HMR_5667
   Na+ [extracellular] + phenylalanine [cytosol] + tryptophan [extracellular] → Na+ [cytosol] + phenylalanine [extracellular] + tryptophan [cytosol]
   Genes: SLC7A6 or SLC7A5

793. HMR_5859
   Na+ [extracellular] + ornithine [cytosol] + phenylalanine [extracellular] → Na+ [cytosol] + ornithine [extracellular] + phenylalanine [cytosol]
   Genes: SLC7A6

794. HMR_5094
   ornithine [extracellular] → ornithine [cytosol]
   Genes: SLC7A2 or SLC7A1

795. HMR_5844
   Na+ [extracellular] + ornithine [cytosol] + serine [extracellular] → Na+ [cytosol] + ornithine [extracellular] + serine [cytosol]
   Genes: SLC7A6

796. HMR_5503
   serine [cytosol] + tyrosine [extracellular] → serine [extracellular] + tyrosine [cytosol]
   Genes: SLC7A5

797. HMR_5636
   Na+ [extracellular] + serine [extracellular] + tryptophan [cytosol] → Na+ [cytosol] + serine [cytosol] + tryptophan [extracellular]
   Genes: SLC7A6 or SLC7A5

798. HMR_5508
   serine [cytosol] + valine [extracellular] → serine [extracellular] + valine [cytosol]
   Genes: SLC7A5

799. HMR_5638
   Na+ [extracellular] + serine [extracellular] + tyrosine [cytosol] → Na+ [cytosol] + serine [cytosol] + tyrosine [extracellular]
   Genes: SLC7A6 or SLC7A5

800. HMR_5509
   serine [cytosol] + threonine [extracellular] → serine [extracellular] + threonine [cytosol]
   Genes: SLC7A5

801. HMR_5641
   Na+ [extracellular] + proline [cytosol] + serine [extracellular] → Na+ [cytosol] + proline [extracellular] + serine [cytosol]
   Genes: SLC7A6 or SLC7A5

802. HMR_5740
   Na+ [extracellular] + proline [extracellular] + serine [cytosol] → Na+ [cytosol] + proline [cytosol] + serine [extracellular]
   Genes: SLC7A6

803. HMR_5527
   proline [cytosol] + tryptophan [extracellular] → proline [extracellular] + tryptophan [cytosol]
   Genes: SLC7A5 or ABCA1

804. HMR_5741
   methionine [cytosol] + Na+ [extracellular] + proline [extracellular] → methionine [extracellular] + Na+ [cytosol] + proline [cytosol]
   Genes: SLC7A6

805. HMR_5849
   methionine [extracellular] + Na+ [extracellular] + ornithine [cytosol] → methionine [cytosol] + Na+ [cytosol] + ornithine [extracellular]
   Genes: SLC7A6

806. HMR_5696
   methionine [cytosol] + Na+ [extracellular] + tyrosine [extracellular] → methionine [extracellular] + Na+ [cytosol] + tyrosine [cytosol]
   Genes: SLC7A6

807. HMR_5851
   citrulline [cytosol] + methionine [extracellular] + Na+ [extracellular] → citrulline [extracellular] + methionine [cytosol] + Na+ [cytosol]
   Genes: SLC7A6

808. HMR_5771
   methionine [cytosol] + Na+ [extracellular] + valine [extracellular] → methionine [extracellular] + Na+ [cytosol] + valine [cytosol]
   Genes: SLC7A6

809. HMR_9597
   chloride [extracellular] + methionine [extracellular] + 2 Na+ [extracellular] → chloride [cytosol] + methionine [cytosol] + 2 Na+ [cytosol]
   Genes: SLC6A9 or SLC6A14

810. HMR_5786
   methionine [cytosol] + Na+ [extracellular] + threonine [extracellular] → methionine [extracellular] + Na+ [cytosol] + threonine [cytosol]
   Genes: SLC7A6

811. Transport of Methionine by Y+Lat1 Or Y+Lat2 with Symporter of H
   arginine [cytosol] + H+ [extracellular] + methionine [extracellular] → arginine [extracellular] + H+ [cytosol] + methionine [cytosol]
   Genes: (SLC7A6 and SLC3A2) or (SLC7A7 and SLC3A2)

812. (reversible)
   glycine [extracellular] + methionine [cytosol] → glycine [cytosol] + methionine [extracellular]
   Genes: SLC7A5

813. (reversible)
   methionine [extracellular] + serine [cytosol] → methionine [cytosol] + serine [extracellular]
   Genes: SLC7A5

814. (reversible)
   alanine [extracellular] + methionine [cytosol] → alanine [cytosol] + methionine [extracellular]
   Genes: SLC7A5

815. (reversible)
   methionine [extracellular] + tryptophan [cytosol] → methionine [cytosol] + tryptophan [extracellular]
   Genes: SLC7A5

816. HMR_5530
   threonine [cytosol] + tryptophan [extracellular] → threonine [extracellular] + tryptophan [cytosol]
   Genes: SLC7A5 or ABCA1

817. HMR_5091
   threonine [extracellular] → threonine [cytosol]
   Genes: (SLC7A8 and SLC3A2) or SLC7A2 or SLC7A5 or SLC36A1 or SLC7A1 or SLC43A1 or SLC7A7 or SLC43A2

818. HMR_5547
   threonine [cytosol] + tyrosine [extracellular] → threonine [extracellular] + tyrosine [cytosol]
   Genes: SLC7A5

819. HMR_5326
   Na+ [extracellular] + threonine [extracellular] → Na+ [cytosol] + threonine [cytosol]
   Genes: SLC6A15 or SLC38A1 or SLC38A2 or SLC6A14

820. HMR_5572
   threonine [cytosol] + valine [extracellular] → threonine [extracellular] + valine [cytosol]
   Genes: SLC7A5

821. HMR_5565
   proline [cytosol] + threonine [extracellular] → proline [extracellular] + threonine [cytosol]
   Genes: SLC7A5

822. HMR_5742
   Na+ [extracellular] + proline [extracellular] + tryptophan [cytosol] → Na+ [cytosol] + proline [cytosol] + tryptophan [extracellular]
   Genes: SLC7A6

823. HMR_5544
   proline [cytosol] + tyrosine [extracellular] → proline [extracellular] + tyrosine [cytosol]
   Genes: SLC7A5

824. HMR_5743
   Na+ [extracellular] + phenylalanine [cytosol] + proline [extracellular] → Na+ [cytosol] + phenylalanine [extracellular] + proline [cytosol]
   Genes: SLC7A6

825. HMR_5861
   citrulline [cytosol] + Na+ [extracellular] + phenylalanine [extracellular] → citrulline [extracellular] + Na+ [cytosol] + phenylalanine [cytosol]
   Genes: SLC7A6

826. HMR_5698
   Na+ [extracellular] + phenylalanine [cytosol] + tyrosine [extracellular] → Na+ [cytosol] + phenylalanine [extracellular] + tyrosine [cytosol]
   Genes: SLC7A6

827. Transport of Phenylalanine by Y+Lat1 Or Y+Lat2 with Symport of H
   arginine [cytosol] + H+ [extracellular] + phenylalanine [extracellular] → arginine [extracellular] + H+ [cytosol] + phenylalanine [cytosol]
   Genes: (SLC7A6 and SLC3A2) or (SLC7A7 and SLC3A2)

828. HMR_5773
   Na+ [extracellular] + phenylalanine [cytosol] + valine [extracellular] → Na+ [cytosol] + phenylalanine [extracellular] + valine [cytosol]
   Genes: SLC7A6

829. (reversible)
   phenylalanine [extracellular] → phenylalanine [cytosol]
   Genes: (SLC7A8 and SLC3A2) or SLC7A2 or SLC7A5 or SLC36A1 or SLC7A1 or SLC43A1 or SLC7A7 or SLC43A2

830. HMR_5788
   Na+ [extracellular] + phenylalanine [cytosol] + threonine [extracellular] → Na+ [cytosol] + phenylalanine [extracellular] + threonine [cytosol]
   Genes: SLC7A6

831. (reversible)
   phenylalanine [extracellular] + serine [cytosol] → phenylalanine [cytosol] + serine [extracellular]
   Genes: SLC7A5

832. (reversible)
   glycine [extracellular] + phenylalanine [cytosol] → glycine [cytosol] + phenylalanine [extracellular]
   Genes: SLC7A5

833. (reversible)
   phenylalanine [extracellular] + tryptophan [cytosol] → phenylalanine [cytosol] + tryptophan [extracellular]
   Genes: SLC7A5

834. (reversible)
   alanine [extracellular] + phenylalanine [cytosol] → alanine [cytosol] + phenylalanine [extracellular]
   Genes: SLC7A5

835. (reversible)
   phenylalanine [extracellular] + tyrosine [cytosol] → phenylalanine [cytosol] + tyrosine [extracellular]
   Genes: SLC7A5 or ABCA1

836. (reversible)
   glutamine [extracellular] + phenylalanine [cytosol] → glutamine [cytosol] + phenylalanine [extracellular]
   Genes: SLC7A5

837. (reversible)
   phenylalanine [extracellular] + proline [cytosol] → phenylalanine [cytosol] + proline [extracellular]
   Genes: SLC7A5 or ABCA1

838. (reversible)
   methionine [extracellular] + phenylalanine [cytosol] → methionine [cytosol] + phenylalanine [extracellular]
   Genes: SLC7A5

839. (reversible)
   phenylalanine [extracellular] + valine [cytosol] → phenylalanine [cytosol] + valine [extracellular]
   Genes: SLC7A5 or ABCA1

840. (reversible)
   cysteine [extracellular] + phenylalanine [cytosol] → cysteine [cytosol] + phenylalanine [extracellular]
   Genes: SLC7A5 or ABCA1

841. (reversible)
   phenylalanine [extracellular] + threonine [cytosol] → phenylalanine [cytosol] + threonine [extracellular]
   Genes: SLC7A5 or ABCA1

842. HMR_5785
   Na+ [extracellular] + serine [cytosol] + threonine [extracellular] → Na+ [cytosol] + serine [extracellular] + threonine [cytosol]
   Genes: SLC7A6 or SLC1A5 or SLC1A4

843. HMR_5643
   Na+ [extracellular] + serine [extracellular] + valine [cytosol] → Na+ [cytosol] + serine [cytosol] + valine [extracellular]
   Genes: SLC7A6 or SLC7A5

844. HMR_5665
   Na+ [extracellular] + serine [cytosol] + tryptophan [extracellular] → Na+ [cytosol] + serine [extracellular] + tryptophan [cytosol]
   Genes: SLC7A6 or SLC7A5

845. HMR_5644
   Na+ [extracellular] + serine [extracellular] + threonine [cytosol] → Na+ [cytosol] + serine [cytosol] + threonine [extracellular]
   Genes: SLC7A6 or SLC1A5 or SLC1A4

846. HMR_5695
   Na+ [extracellular] + serine [cytosol] + tyrosine [extracellular] → Na+ [cytosol] + serine [extracellular] + tyrosine [cytosol]
   Genes: SLC7A6

847. HMR_5846
   citrulline [cytosol] + Na+ [extracellular] + serine [extracellular] → citrulline [extracellular] + Na+ [cytosol] + serine [cytosol]
   Genes: SLC7A6

848. HMR_5770
   Na+ [extracellular] + serine [cytosol] + valine [extracellular] → Na+ [cytosol] + serine [extracellular] + valine [cytosol]
   Genes: SLC7A6

849. HMR_6374
   H+ [extracellular] + serine [extracellular] → H+ [cytosol] + serine [cytosol]
   Genes: SLC36A1 or SLC36A4

850. (reversible)
   proline [extracellular] + serine [cytosol] → proline [cytosol] + serine [extracellular]
   Genes: SLC7A5

851. HMR_5564
   proline [cytosol] + valine [extracellular] → proline [extracellular] + valine [cytosol]
   Genes: SLC7A5

852. HMR_5744
   Na+ [extracellular] + proline [extracellular] + tyrosine [cytosol] → Na+ [cytosol] + proline [cytosol] + tyrosine [extracellular]
   Genes: SLC7A6

853. HMR_5671
   Na+ [extracellular] + proline [cytosol] + tryptophan [extracellular] → Na+ [cytosol] + proline [extracellular] + tryptophan [cytosol]
   Genes: SLC7A6 or SLC7A5

854. HMR_5748
   Na+ [extracellular] + proline [extracellular] + valine [cytosol] → Na+ [cytosol] + proline [cytosol] + valine [extracellular]
   Genes: SLC7A6

855. HMR_5701
   Na+ [extracellular] + proline [cytosol] + tyrosine [extracellular] → Na+ [cytosol] + proline [extracellular] + tyrosine [cytosol]
   Genes: SLC7A6

856. HMR_5749
   Na+ [extracellular] + proline [extracellular] + threonine [cytosol] → Na+ [cytosol] + proline [cytosol] + threonine [extracellular]
   Genes: SLC7A6

857. HMR_5777
   Na+ [extracellular] + proline [cytosol] + valine [extracellular] → Na+ [cytosol] + proline [extracellular] + valine [cytosol]
   Genes: SLC7A6

858. HMR_5877
   lysine [cytosol] + Na+ [extracellular] + proline [extracellular] → lysine [extracellular] + Na+ [cytosol] + proline [cytosol]
   Genes: SLC7A6

859. HMR_5792
   Na+ [extracellular] + proline [cytosol] + threonine [extracellular] → Na+ [cytosol] + proline [extracellular] + threonine [cytosol]
   Genes: SLC7A6

860. HMR_5878
   arginine [cytosol] + Na+ [extracellular] + proline [extracellular] → arginine [extracellular] + Na+ [cytosol] + proline [cytosol]
   Genes: SLC7A6

861. Aspartate Intake by System Asct-1 Transporter
   aspartate [extracellular] + Na+ [extracellular] + proline [cytosol] → aspartate [cytosol] + Na+ [cytosol] + proline [extracellular]
   Genes: SLC1A4

862. (reversible)
   3-sulfinoalanine [mitochondria] + aspartate [cytosol] → 3-sulfinoalanine [cytosol] + aspartate [mitochondria]
   Genes: SLC25A13 or SLC25A12

863. HMR_3863
   3-sulfinoalanine [cytosol] + aspartate [mitochondria] → 3-sulfinoalanine [mitochondria] + aspartate [cytosol]
   Genes: SLC25A13 or SLC25A12

864. HMR 3864
   3-sulfinoalanine [mitochondria] + glutamate [cytosol] + H+ [inner mitochondria] → 3-sulfinoalanine [cytosol] + glutamate [mitochondria] + H+ [mitochondria]
   Genes: SLC25A13 or SLC25A12

865. HMR_3825
   aspartate [mitochondria] + glutamate [cytosol] + H+ [inner mitochondria] → aspartate [cytosol] + glutamate [mitochondria] + H+ [mitochondria]
   Genes: SLC25A13 or SLC25A12

866. HMR_5879
   Na+ [extracellular] + ornithine [cytosol] + proline [extracellular] → Na+ [cytosol] + ornithine [extracellular] + proline [cytosol]
   Genes: SLC7A6

867. Glutamate Intake by System Asct-1 Transporter
   glutamate [extracellular] + Na+ [extracellular] + proline [cytosol] → glutamate [cytosol] + Na+ [cytosol] + proline [extracellular]
   Genes: SLC1A4

868. HMR_4931
   cystine [extracellular] + glutamate [cytosol] → cystine [cytosol] + glutamate [extracellular]
   Genes: SLC7A11 and SLC3A2

869. HMR_4932
   glutamate [extracellular] + H+ [extracellular] + K+ [cytosol] + 3 Na+ [extracellular] → glutamate [cytosol] + H+ [cytosol] + K+ [extracellular] + 3 Na+ [cytosol]
   Genes: SLC1A3 or SLC1A7

870. HMR_5122
   glutamate [cytosol] + H+ [cytosol] → glutamate [mitochondria] + H+ [mitochondria]
   Genes: SLC25A22 or SLC25A18

871. HMR_5330
   glutamate [extracellular] + Na+ [extracellular] → glutamate [cytosol] + Na+ [cytosol]
   Genes: SLC1A3 or SLC1A7 or SLC25A20

872. HMR_5880
   histidine [cytosol] + Na+ [extracellular] + proline [extracellular] → histidine [extracellular] + Na+ [cytosol] + proline [cytosol]
   Genes: SLC7A6

873. (reversible)
   glycine [extracellular] + proline [cytosol] → glycine [cytosol] + proline [extracellular]
   Genes: SLC7A5

874. HMR_5881
   citrulline [cytosol] + Na+ [extracellular] + proline [extracellular] → citrulline [extracellular] + Na+ [cytosol] + proline [cytosol]
   Genes: SLC7A6

875. (reversible)
   alanine [extracellular] + proline [cytosol] → alanine [cytosol] + proline [extracellular]
   Genes: SLC7A5

876. HMR_6373
   H+ [extracellular] + proline [extracellular] → H+ [cytosol] + proline [cytosol]
   Genes: SLC36A1 or SLC36A4

877. (reversible)
   glutamine [extracellular] + proline [cytosol] → glutamine [cytosol] + proline [extracellular]
   Genes: SLC7A5

878. (reversible)
   proline [extracellular] + tryptophan [cytosol] → proline [cytosol] + tryptophan [extracellular]
   Genes: SLC7A5 or ABCA1

879. (reversible)
   methionine [extracellular] + proline [cytosol] → methionine [cytosol] + proline [extracellular]
   Genes: SLC7A5

880. (reversible)
   proline [extracellular] + tyrosine [cytosol] → proline [cytosol] + tyrosine [extracellular]
   Genes: SLC7A5

881. (reversible)
   cysteine [extracellular] + proline [cytosol] → cysteine [cytosol] + proline [extracellular]
   Genes: SLC7A5

882. (reversible)
   proline [extracellular] + valine [cytosol] → proline [cytosol] + valine [extracellular]
   Genes: SLC7A5

883. (reversible)
   leucine [extracellular] + proline [cytosol] → leucine [cytosol] + proline [extracellular]
   Genes: SLC7A5

884. (reversible)
   proline [extracellular] + threonine [cytosol] → proline [cytosol] + threonine [extracellular]
   Genes: SLC7A5

885. (reversible)
   asparagine [extracellular] + proline [cytosol] → asparagine [cytosol] + proline [extracellular]
   Genes: SLC7A5

886. (reversible)
   homoserine [extracellular] + proline [cytosol] → homoserine [cytosol] + proline [extracellular]
   Genes: SLC7A5

887. (reversible)
   isoleucine [extracellular] + proline [cytosol] → isoleucine [cytosol] + proline [extracellular]
   Genes: SLC7A5

888. Transport of L-Proline   via Proton Symport, Reversible, Lysosomal (reversible), EC 1.14.11.2
   H+ [cytosol] + proline [cytosol] → H+ [lysosome] + proline [lysosome]
   Genes: SLC36A1

889. HMR_5059
   proline [lysosome] → proline [cytosol]
   Genes: SLC36A1

890. Transport of L-Proline   via Proton Symport, Reversible, Lysosomal, EC 1.14.11.2
   H+ [lysosome] + proline [lysosome] → H+ [cytosol] + proline [cytosol]
   Genes: SLC36A1

891. HMR_5787
   Na+ [extracellular] + threonine [extracellular] + tryptophan [cytosol] → Na+ [cytosol] + threonine [cytosol] + tryptophan [extracellular]
   Genes: SLC7A6

892. HMR_5674
   Na+ [extracellular] + threonine [cytosol] + tryptophan [extracellular] → Na+ [cytosol] + threonine [extracellular] + tryptophan [cytosol]
   Genes: SLC7A6 or SLC7A5

893. HMR_5789
   Na+ [extracellular] + threonine [extracellular] + tyrosine [cytosol] → Na+ [cytosol] + threonine [cytosol] + tyrosine [extracellular]
   Genes: SLC7A6

894. HMR_5704
   Na+ [extracellular] + threonine [cytosol] + tyrosine [extracellular] → Na+ [cytosol] + threonine [extracellular] + tyrosine [cytosol]
   Genes: SLC7A6

895. HMR_5794
   Na+ [extracellular] + threonine [extracellular] + valine [cytosol] → Na+ [cytosol] + threonine [cytosol] + valine [extracellular]
   Genes: SLC7A6

896. HMR_5779
   Na+ [extracellular] + threonine [cytosol] + valine [extracellular] → Na+ [cytosol] + threonine [extracellular] + valine [cytosol]
   Genes: SLC7A6

897. HMR_5892
   lysine [cytosol] + Na+ [extracellular] + threonine [extracellular] → lysine [extracellular] + Na+ [cytosol] + threonine [cytosol]
   Genes: SLC7A6

898. (reversible)
   glycine [extracellular] + threonine [cytosol] → glycine [cytosol] + threonine [extracellular]
   Genes: SLC7A5 or SLC3A2

899. HMR_5893
   arginine [cytosol] + Na+ [extracellular] + threonine [extracellular] → arginine [extracellular] + Na+ [cytosol] + threonine [cytosol]
   Genes: SLC7A6

900. (reversible)
   alanine [extracellular] + threonine [cytosol] → alanine [cytosol] + threonine [extracellular]
   Genes: SLC7A5

901. HMR_5894
   Na+ [extracellular] + ornithine [cytosol] + threonine [extracellular] → Na+ [cytosol] + ornithine [extracellular] + threonine [cytosol]
   Genes: SLC7A6

902. (reversible)
   glutamine [extracellular] + threonine [cytosol] → glutamine [cytosol] + threonine [extracellular]
   Genes: SLC7A5 or SLC3A2

903. HMR_5895
   histidine [cytosol] + Na+ [extracellular] + threonine [extracellular] → histidine [extracellular] + Na+ [cytosol] + threonine [cytosol]
   Genes: SLC7A6

904. (reversible)
   serine [extracellular] + threonine [cytosol] → serine [cytosol] + threonine [extracellular]
   Genes: SLC7A5

905. HMR_5896
   citrulline [cytosol] + Na+ [extracellular] + threonine [extracellular] → citrulline [extracellular] + Na+ [cytosol] + threonine [cytosol]
   Genes: SLC7A6

906. (reversible)
   methionine [extracellular] + threonine [cytosol] → methionine [cytosol] + threonine [extracellular]
   Genes: SLC7A5

907. (reversible)
   threonine [extracellular] + tryptophan [cytosol] → threonine [cytosol] + tryptophan [extracellular]
   Genes: SLC7A5 or ABCA1

908. (reversible)
   cysteine [extracellular] + threonine [cytosol] → cysteine [cytosol] + threonine [extracellular]
   Genes: SLC7A5

909. (reversible)
   threonine [extracellular] + tyrosine [cytosol] → threonine [cytosol] + tyrosine [extracellular]
   Genes: SLC7A5

910. (reversible)
   leucine [extracellular] + threonine [cytosol] → leucine [cytosol] + threonine [extracellular]
   Genes: SLC7A5

911. (reversible)
   threonine [extracellular] + valine [cytosol] → threonine [cytosol] + valine [extracellular]
   Genes: SLC7A5

912. (reversible)
   asparagine [extracellular] + threonine [cytosol] → asparagine [cytosol] + threonine [extracellular]
   Genes: SLC7A5

913. (reversible)
   homoserine [extracellular] + threonine [cytosol] → homoserine [cytosol] + threonine [extracellular]
   Genes: SLC7A5

914. (reversible)
   isoleucine [extracellular] + threonine [cytosol] → isoleucine [cytosol] + threonine [extracellular]
   Genes: SLC7A5

915. HMR_5314
   Na+ [extracellular] + valine [extracellular] → Na+ [cytosol] + valine [cytosol]
   Genes: SLC6A15 or SLC6A14

916. HMR_5089
   valine [cytosol] → valine [extracellular]
   Genes: (SLC7A8 and SLC3A2) or SLC7A2 or SLC7A5 or SLC36A1 or SLC7A1 or SLC43A1 or SLC7A7 or SLC43A2

917. HMR_5529
   tryptophan [cytosol] + valine [extracellular] → tryptophan [extracellular] + valine [cytosol]
   Genes: SLC7A5 or ABCA1

918. HMR_5668
   Na+ [extracellular] + tryptophan [extracellular] + tyrosine [cytosol] → Na+ [cytosol] + tryptophan [cytosol] + tyrosine [extracellular]
   Genes: SLC7A6 or SLC7A5

919. HMR_5080
   tryptophan [cytosol] → tryptophan [extracellular]
   Genes: (SLC7A8 and SLC3A2) or SLC7A2 or SLC7A5 or SLC36A1 or SLC7A1 or SLC43A1 or SLC7A7 or SLC43A2

920. HMR_5673
   Na+ [extracellular] + tryptophan [extracellular] + valine [cytosol] → Na+ [cytosol] + tryptophan [cytosol] + valine [extracellular]
   Genes: SLC7A6 or SLC7A5

921. HMR_5524
   tryptophan [cytosol] + tyrosine [extracellular] → tryptophan [extracellular] + tyrosine [cytosol]
   Genes: SLC7A5

922. HMR_5853
   arginine [cytosol] + Na+ [extracellular] + tryptophan [extracellular] → arginine [extracellular] + Na+ [cytosol] + tryptophan [cytosol]
   Genes: SLC7A6

923. HMR_5697
   Na+ [extracellular] + tryptophan [cytosol] + tyrosine [extracellular] → Na+ [cytosol] + tryptophan [extracellular] + tyrosine [cytosol]
   Genes: SLC7A6

924. HMR_5854
   Na+ [extracellular] + ornithine [cytosol] + tryptophan [extracellular] → Na+ [cytosol] + ornithine [extracellular] + tryptophan [cytosol]
   Genes: SLC7A6

925. HMR_5772
   Na+ [extracellular] + tryptophan [cytosol] + valine [extracellular] → Na+ [cytosol] + tryptophan [extracellular] + valine [cytosol]
   Genes: SLC7A6

926. HMR_5856
   citrulline [cytosol] + Na+ [extracellular] + tryptophan [extracellular] → citrulline [extracellular] + Na+ [cytosol] + tryptophan [cytosol]
   Genes: SLC7A6

927. Transport of 3-Hydroxy-L-Kynurenine
   tryptophan [cytosol] + 3-hydroxy-L-kynurenine [extracellular] → 3-hydroxy-L-kynurenine [cytosol] + tryptophan [extracellular]
   Genes: SLC7A5

928. Transport of 3-Hydroxy-L-Kynurenine (reversible)
   3-hydroxy-L-kynurenine [cytosol] + tryptophan [extracellular] → tryptophan [cytosol] + 3-hydroxy-L-kynurenine [extracellular]
   Genes: SLC7A5

929. (reversible)
   glycine [extracellular] + tryptophan [cytosol] → glycine [cytosol] + tryptophan [extracellular]
   Genes: SLC7A5

930. (reversible)
   tryptophan [extracellular] → tryptophan [cytosol]
   Genes: (SLC7A8 and SLC3A2) or SLC7A2 or SLC7A5 or SLC36A1 or SLC7A1 or SLC43A1 or SLC7A7 or SLC43A2

931. (reversible)
   alanine [extracellular] + tryptophan [cytosol] → alanine [cytosol] + tryptophan [extracellular]
   Genes: SLC7A5

932. (reversible)
   tryptophan [extracellular] + tyrosine [cytosol] → tryptophan [cytosol] + tyrosine [extracellular]
   Genes: SLC7A5

933. (reversible)
   glutamine [extracellular] + tryptophan [cytosol] → glutamine [cytosol] + tryptophan [extracellular]
   Genes: SLC7A5

934. (reversible)
   tryptophan [extracellular] + valine [cytosol] → tryptophan [cytosol] + valine [extracellular]
   Genes: SLC7A5 or ABCA1

935. (reversible)
   serine [extracellular] + tryptophan [cytosol] → serine [cytosol] + tryptophan [extracellular]
   Genes: SLC7A5

936. (reversible)
   cysteine [extracellular] + tryptophan [cytosol] → cysteine [cytosol] + tryptophan [extracellular]
   Genes: SLC7A5

937. HMR_5546
   tyrosine [cytosol] + valine [extracellular] → tyrosine [extracellular] + valine [cytosol]
   Genes: SLC7A5

938. HMR_5703
   Na+ [extracellular] + tyrosine [extracellular] + valine [cytosol] → Na+ [cytosol] + tyrosine [cytosol] + valine [extracellular]
   Genes: SLC7A6

939. HMR_5074
   tyrosine [cytosol] → tyrosine [extracellular]
   Genes: (SLC7A8 and SLC3A2) or SLC7A2 or SLC7A5 or SLC36A1 or SLC7A1 or SLC43A1 or SLC7A7 or SLC43A2

940. HMR_5862
   lysine [cytosol] + Na+ [extracellular] + tyrosine [extracellular] → lysine [extracellular] + Na+ [cytosol] + tyrosine [cytosol]
   Genes: SLC7A6

941. HMR_5774
   Na+ [extracellular] + tyrosine [cytosol] + valine [extracellular] → Na+ [cytosol] + tyrosine [extracellular] + valine [cytosol]
   Genes: SLC7A6

942. HMR_5863
   arginine [cytosol] + Na+ [extracellular] + tyrosine [extracellular] → arginine [extracellular] + Na+ [cytosol] + tyrosine [cytosol]
   Genes: SLC7A6

943. Vesicular Transport
   tyrosine [cytosol] → tyrosine [mitochondria]

944. (reversible)
   glycine [extracellular] + tyrosine [cytosol] → glycine [cytosol] + tyrosine [extracellular]
   Genes: SLC7A5

945. HMR_5864
   Na+ [extracellular] + ornithine [cytosol] + tyrosine [extracellular] → Na+ [cytosol] + ornithine [extracellular] + tyrosine [cytosol]
   Genes: SLC7A6